One subsystem of GCF_012317185.1 (pascalaldo/bigg_models_data), a genome-scale metabolic model of an organism or community that the file does not name: 27 reactions and 6 genes.
The model file names no subsystems; reactions are grouped by the subsystem or pathway that their identifiers have in BiGG, VMH, KEGG or MetaCyc, so a group may be only a fragment of its pathway.

1. Aminopeptidase
   Gly asn L + H2O ⇌ L-Asparagine + Glycine  (cytosol)
   Genes: CLOINNGCF_012317185_14330

2. Aminopeptidase
   Gly asp L + H2O ⇌ L-Aspartate + Glycine  (cytosol)
   Genes: CLOINNGCF_012317185_14330

3. Aminopeptidase
   Ala L asp L + H2O ⇌ L-Alanine + L-Aspartate  (cytosol)
   Genes: CLOINNGCF_012317185_14330

4. L-alanine dehydrogenase, EC 1.4.1.1
   L-Alanine + H2O + Nicotinamide adenine dinucleotide → H+ + Nicotinamide adenine dinucleotide - reduced + Ammonium + Pyruvate  (cytosol)
   Genes: CLOINNGCF_012317185_08550

5. Aminopeptidase
   Ala-Gln + H2O ⇌ L-Alanine + L-Glutamine  (cytosol)
   Genes: CLOINNGCF_012317185_14330

6. Aminopeptidase
   H2O + H+ + Met L ala L C8H16N2O3S ⇌ L-Alanine + L-Methionine  (cytosol)
   Genes: CLOINNGCF_012317185_14330

7. Aminopeptidase
   Ala-L-Thr-L + H2O ⇌ L-Alanine + L-Threonine  (cytosol)
   Genes: CLOINNGCF_012317185_14330

8. Aminopeptidase
   L-alanylglycine + H2O ⇌ L-Alanine + Glycine  (cytosol)
   Genes: CLOINNGCF_012317185_14330

9. Aminopeptidase
   Ala L glu L + H2O ⇌ L-Alanine + L-Glutamate  (cytosol)
   Genes: CLOINNGCF_012317185_14330

10. Aminopeptidase
   Ala-Leu + H2O ⇌ L-Alanine + L-Leucine  (cytosol)
   Genes: CLOINNGCF_012317185_14330

11. Aminopeptidase
   Ala-His + H2O ⇌ L-Alanine + L-Histidine  (cytosol)
   Genes: CLOINNGCF_012317185_14330

12. Gly-Leu aminopeptidase
   Gly-Leu + H2O ⇌ Glycine + L-Leucine + H+  (cytosol)
   Genes: CLOINNGCF_012317185_14330

13. Aminopeptidase
   Gly-Gln + H2O ⇌ L-Glutamine + Glycine  (cytosol)
   Genes: CLOINNGCF_012317185_14330

14. Carbamoyl-phosphate synthase (glutamine-hydrolysing)
   2 ATP + L-Glutamine + H2O + Bicarbonate → 2 ADP + Carbamoyl phosphate + L-Glutamate + 2 H+ + Phosphate  (cytosol)
   Genes: CLOINNGCF_012317185_13370 and CLOINNGCF_012317185_13405

15. Aminopeptidase
   Gly glu L + H2O ⇌ L-Glutamate + Glycine  (cytosol)
   Genes: CLOINNGCF_012317185_14330

16. Ornithine transacetylase, EC 2.3.1.35
   N2-Acetyl-L-ornithine + L-Glutamate ⇌ N-Acetyl-L-glutamate + Ornithine  (cytosol)
   Genes: CLOINNGCF_012317185_12375

17. Aminopeptidase
   Gly-Met + H2O ⇌ Glycine + L-Methionine  (cytosol)
   Genes: CLOINNGCF_012317185_14330

18. Gly-Cys aminopeptidase
   Gly-Cys + H2O ⇌ L-Cysteine + Glycine + H+  (cytosol)
   Genes: CLOINNGCF_012317185_14330

19. Gly-Phe aminopeptidase
   Gly-Phe + H2O ⇌ Glycine + L-Phenylalanine + H+  (cytosol)
   Genes: CLOINNGCF_012317185_14330

20. Gly-Try aminopeptidase
   Gly-Tyr + H2O ⇌ Glycine + L-Tyrosine + H+  (cytosol)
   Genes: CLOINNGCF_012317185_14330

21. Phospho-threonine phosphatase
   H2O + L-Threonine O-3-phosphate ⇌ Phosphate + L-Threonine  (cytosol)
   Genes: CLOINNGCF_012317185_08165

22. L-Aspartate 2-oxoglutarate aminotransferase
   L-Arogenate + Oxaloacetate ⇌ L-Aspartate + Prephenate + H+  (cytosol)

23. Aminopeptidase
   Gly pro L C7H12N2O3 + H2O → Glycine + H+ + L-Proline  (cytosol)
   Genes: CLOINNGCF_012317185_14330

24. Aminopeptidase
   H2O + Proline-histidine-glutamine tripeptide → L-Glutamate + L-Histidine + L-Proline  (cytosol)
   Genes: CLOINNGCF_012317185_14330

25. Aminopeptidase
   H2O + Lysine-glutamine-glycine tripeptide → L-Glutamate + Glycine + L-Lysine  (cytosol)
   Genes: CLOINNGCF_012317185_14330

26. Aminopeptidase
   Glycine-glycine-glutamine tripeptide + H2O → L-Glutamine + 2 Glycine  (cytosol)
   Genes: CLOINNGCF_012317185_14330

27. Aminopeptidase
   H2O + Serine-glutamine-glycine tripeptide → L-Glutamate + Glycine + L-Serine  (cytosol)
   Genes: CLOINNGCF_012317185_14330

Genes: CLOINNGCF_012317185_08550, CLOINNGCF_012317185_14330, CLOINNGCF_012317185_13370, CLOINNGCF_012317185_13405, CLOINNGCF_012317185_12375, CLOINNGCF_012317185_08165

Subsystem: Amino Acid Metabolism